alpha-Linolenic acid metabolism - Francisella orientalis LADL 07-285A
KEGG pathway fnl00592
Organism: Francisella orientalis LADL 07-285A (Prokaryotes > Bacteria > other Gammaproteobacteria > Francisella)
Genes are placed on KEGG's reference pathway by orthology. The organism may not use every step.
Class: Metabolism > Lipid metabolism

Reactions
- 3-Oxo-OPC8-CoA => OPC6-CoA. OPC6-CoA + Acetyl-CoA <=> CoA + 3-Oxo-OPC8-CoA (R07891, EC 2.3.1.16). Catalysed by acetyl-CoA acyltransferase: M973_08385.
- 3-Oxo-OPC6-CoA => OPC4-CoA. OPC4-CoA + Acetyl-CoA <=> CoA + 3-Oxo-OPC6-CoA (R07895, EC 2.3.1.16). Catalysed by acetyl-CoA acyltransferase: M973_08385.
- 3-Oxo-OPC4-CoA => (+)-7-Isojasmonic acid CoA. (+)-7-Isojasmonic acid CoA + Acetyl-CoA <=> CoA + 3-Oxo-OPC4-CoA (R07899, EC 2.3.1.16). Catalysed by acetyl-CoA acyltransferase: M973_08385.
